One subsystem of Path2Models BMID000000141411, a genome-scale metabolic model of Thermoplasma volcanium (strain ATCC 51530 / DSM 4299 / JCM 9571 / NBRC 15438 / GSS1): 19 reactions and 20 genes.
The model assigns no subsystems; reactions are grouped by the KEGG pathway of their KEGG reaction, so a group may be only a fragment of its pathway. Arrows are two-way because the pipeline did not curate directions.

1. isocitrate hydro-lyase (cis-aconitate-forming), EC 4.2.1.3
   H2O + cis-aconitate(3-) ⇌ isocitrate(3-)  (intracellular)
   Genes: acnA [TVN0189]

2. citrate hydro-lyase (cis-aconitate-forming), EC 4.2.1.3, 4.2.1.4
   H2O + cis-aconitate(3-) ⇌ citrate  (intracellular)
   Genes: acnA [TVN0189]

3. acetyl-CoA:oxaloacetate C-acetyltransferase (thioester-hydrolysing), EC 2.3.3.1, 2.3.3.3, 4.1.3.7
   H2O + acetyl-CoA(4-) + oxaloacetate ⇌ H(+) + CoA + citrate  (intracellular)
   Genes: gltA [TVN0239]

4. Acetyl-CoA:acetyl-CoA C-acetyltransferase, EC 2.3.1.16, 2.3.1.9
   CoA + acetoacetyl-CoA(4-) ⇌ 2 acetyl-CoA(4-)  (intracellular)
   Genes: TVG_RS00355 [TVN0069] or TVG_RS00695 [TVN0131] or TVG_RS03410 [TVN0649] or TVG_RS06745 [TVN1260] or TVG_RS06970 [TVN1304]

5. L-Glutamate:ammonia ligase (ADP-forming), EC 6.3.1.2
   H(+) + L-glutamine zwitterion + ADP + phosphate ⇌ NH4(+) + ATP + L-glutamate  (intracellular)
   Genes: glnA [TVN1492]

6. glycine synthase, EC 1.4.4.2, 1.8.1.4, 2.1.2.10
   glycine + (6S)-5,6,7,8-tetrahydrofolate + NAD(+) ⇌ NADH(2-) + CO(2) + NH4(+) + (6R)-5,10-methylenetetrahydrofolate  (intracellular)
   Genes: gcvH [TVN0288] or gcvT [TVN0058]

7. Formate:NAD+ oxidoreductase, EC 1.2.1.2
   formate + NAD(+) ⇌ NADH(2-) + CO(2)  (intracellular)
   Genes: fdhF [TVN0002] or fdhF [TVN0243]

8. (S)-malate:NAD+ oxidoreductase, EC 1.1.1.299, 1.1.1.37, 1.1.1.38
   H(+) + NADH(2-) + oxaloacetate ⇌ NAD(+) + (S)-malate  (intracellular)
   Genes: mdh [TVN1097]

9. D-Glycerate:NAD+ 2-oxidoreductase, EC 1.1.1.26, 1.1.1.29, 1.1.1.79, 1.1.1.81
   H(+) + NADH(2-) + 3-hydroxypyruvate ⇌ D-glycerate + NAD(+)  (intracellular)
   Genes: TVG_RS05165 [TVN0960]

10. D-Glycerate:NADP+ 2-oxidoreductase, EC 1.1.1.79, 1.1.1.81, 1.1.1.92
   H(+) + 3-hydroxypyruvate + NADPH ⇌ D-glycerate + NADP(+)  (intracellular)
   Genes: TVG_RS05165 [TVN0960]

11. glycolate:NADP+ oxidoreductase, EC 1.1.1.26, 1.1.1.79
   H(+) + NADPH + glyoxylate ⇌ glycolate + NADP(+)  (intracellular)
   Genes: TVG_RS03145 [TVN0596] or TVG_RS05165 [TVN0960]

12. Glycolate:oxygen 2-oxidoreductase, EC 1.1.3.-, 1.1.3.15
   hydrogen peroxide + glyoxylate ⇌ glycolate + dioxygen  (intracellular)
   Genes: TVG_RS03145 [TVN0596] or TVG_RS05165 [TVN0960]

13. glycolaldehyde:NAD+ oxidoreductase, EC 1.2.1.21
   H2O + glycolaldehyde + NAD(+) ⇌ 2 H(+) + NADH(2-) + glycolate  (intracellular)
   Genes: TVG_RS05485 [TVN1021]

14. 2-Phosphoglycolate phosphohydrolase, EC 3.1.3.18
   H2O + 2-phosphonatoglycolate(3-) ⇌ glycolate + phosphate  (intracellular)
   Genes: TVG_RS05075 [TVN0942]

15. Glycolate:NAD+ oxidoreductase, EC 1.1.1.26, 1.1.1.29, 1.1.1.79
   H(+) + NADH(2-) + glyoxylate ⇌ glycolate + NAD(+)  (intracellular)
   Genes: TVG_RS05165 [TVN0960] or TVG_RS03145 [TVN0596]

16. glycolate:acceptor 2-oxidoreductase, EC 1.1.99.14
   AH2 + glyoxylate ⇌ glycolate + an oxidized electron acceptor  (intracellular)
   Genes: TVG_RS03145 [TVN0596] or TVG_RS05165 [TVN0960]

17. 5,10-Methylenetetrahydrofolate:glycine hydroxymethyltransferase, EC 2.1.2.1
   (6R)-5,10-methylenetetrahydrofolate + H2O + glycine ⇌ L-serine + (6S)-5,6,7,8-tetrahydrofolate  (intracellular)
   Genes: glyA [TVN0047] or TVG_RS04285 [TVN0796] or gcvT [TVN0058]

18. L-Serine:glyoxylate aminotransferase, EC 2.6.1.45
   L-serine + glyoxylate ⇌ glycine + 3-hydroxypyruvate  (intracellular)
   Genes: glyA [TVN0047] or TVG_RS04285 [TVN0796]

19. (R)-Methylmalonyl-CoA CoA-carbonylmutase, EC 5.4.99.2
   succinyl-CoA(5-) ⇌ (R)-methylmalonyl-CoA(5-)  (intracellular)
   Genes: TVG_RS04165 [TVN0772] or TVG_RS04170 [TVN0773]

Subsystem: Glyoxylate and dicarboxylate metabolism